One subsystem of MGYG000314960.gff (ParkinsonLab/ChickenGIT_modeling), a genome-scale metabolic model of an organism or community that the file does not name: 5 reactions and 3 genes.

- H2O + L-Glutamine → NH3 + L-Glutamate in the cytosol. L-Glutamine amidohydrolase (EC 3.5.1.38, 3.5.1.2), no gene assigned.
- H2O + D-Glutamine → NH3 + D-Glutamate in the cytosol. D-Glutamine amidohydrolase (EC 3.5.1.38, 3.5.1.2), no gene assigned.
- ATP + L-Aspartate + tRNA(Asp) ⇌ PPi + H+ + AMP + L-Aspartyl-tRNA(Asp) in the cytosol. L-Aspartate:tRNA(Asp) ligase (AMP-forming) (EC 6.1.1.23), encoded by MGYG000314960_7_40449_38773.
- ATP + L-Aspartate + tRNA(Asn) → PPi + H+ + AMP + Asp-tRNA(Asn) in the cytosol. L-Aspartate:tRNAAsn ligase (AMP-forming) (EC 6.1.1.23), encoded by MGYG000314960_7_40449_38773.
- 2 H2O + ATP + L-Glutamine + Asp-tRNA(Asn) → Phosphate + 2 H+ + ADP + L-Glutamate + L-Asparagine + tRNA(Asn) in the cytosol. asparaginyl-tRNA synthase (glutamine-hydrolysing) (EC 6.3.5.6), encoded by MGYG000314960_7_27791_26379 and MGYG000314960_7_29232_27823.

Subsystem: L-asparagine biosynthesis III (tRNA-dependent)